KBase model GCF_000017565.1: Exchange and demand reactions
Organism: Parvibaculum lavamentivorans DS-1
48 reactions.

Boundary reactions, extracellular space, leaves the system: CO2; Succinate; Vitamin B12r; Fumarate; L-Lysine; Nitrate; Phenylpropanoate; L-Isoleucine; Hg2+; ocdca; Ubiquinone-8; HYXN; Palmitate; Taurine; Choline; L-Leucine; Spermidine; H2S2O3; Ubiquinol-8; L-Valine; Cd2+; Cbl; Myristic acid; L-Glutamate; PPi; Putrescine; Pb; Vitamin B12; L-Proline.

Boundary reactions, extracellular space, both ways: Co2+; Zn2+; Mg; Cl-; Mn2+; fe3; D-Glucose; NH3; Na+; Phosphate; Ca2+; K+; O2; H+; H2O; Cu2+; Sulfate.

Boundary reactions, cytosol, leaves the system: S-Adenosyl-4-methylthio-2-oxobutanoate; Biomass.